A KEGG organism pathway
Organism: Staphylococcus hsinchuensis (Prokaryotes > Bacteria > Bacilli > Staphylococcus)
Derived from the reference map by orthology, which does not show that the pathway is active here.
Only part of this genome's gene assignments is listed here.

## Reaction sequence 1
(1) D-Fructose 6-phosphate => D-Glucosamine 6-phosphate. L-Glutamine + D-Fructose 6-phosphate <=> L-Glutamate + D-Glucosamine 6-phosphate (R00768, EC 2.6.1.16). Catalysed by glutamine---fructose-6-phosphate transaminase (isomerizing): glmS (QQM35_00465).
(2) D-Glucosamine 6-phosphate => alpha-D-Glucosamine 1-phosphate. alpha-D-Glucosamine 1-phosphate <=> D-Glucosamine 6-phosphate (R02060, EC 5.4.2.10). Catalysed by phosphoglucosamine mutase: glmM (QQM35_00490).
(3) alpha-D-Glucosamine 1-phosphate => N-Acetyl-alpha-D-glucosamine 1-phosphate. Acetyl-CoA + alpha-D-Glucosamine 1-phosphate <=> CoA + N-Acetyl-alpha-D-glucosamine 1-phosphate (R05332, EC 2.3.1.157). Catalysed by bifunctional UDP-N-acetylglucosamine pyrophosphorylase / glucosamine-1-phosphate N-acetyltransferase: glmU (QQM35_03990).
(4) N-Acetyl-alpha-D-glucosamine 1-phosphate => UDP-N-acetyl-alpha-D-glucosamine. UTP + N-Acetyl-alpha-D-glucosamine 1-phosphate <=> Diphosphate + UDP-N-acetyl-alpha-D-glucosamine (R00416, EC 2.7.7.23). Catalysed by bifunctional UDP-N-acetylglucosamine pyrophosphorylase / glucosamine-1-phosphate N-acetyltransferase: glmU.
(5) UDP-N-acetyl-alpha-D-glucosamine => UDP-N-acetyl-3-(1-carboxyvinyl)-D-glucosamine. Phosphoenolpyruvate + UDP-N-acetyl-alpha-D-glucosamine <=> UDP-N-acetyl-3-(1-carboxyvinyl)-D-glucosamine + Orthophosphate (R00660, EC 2.5.1.7). Catalysed by UDP-N-acetylglucosamine 1-carboxyvinyltransferase: QQM35_00310.
(6) UDP-N-acetyl-3-(1-carboxyvinyl)-D-glucosamine => UDP-N-acetylmuramate. UDP-N-acetylmuramate + NAD+ <=> UDP-N-acetyl-3-(1-carboxyvinyl)-D-glucosamine + NADH + H+ (R03191, EC 1.3.1.98). Catalysed by UDP-N-acetylmuramate dehydrogenase: murB (QQM35_05340). Alternatively: UDP-N-acetylmuramate + NADP+ <=> UDP-N-acetyl-3-(1-carboxyvinyl)-D-glucosamine + NADPH + H+ (R03192, EC 1.3.1.98). Catalysed by UDP-N-acetylmuramate dehydrogenase: murB.

## Further reactions
- UDP-N-acetyl-alpha-D-glucosamine => UDP-2-acetamido-4-dehydro-2,6-dideoxyglucose. UDP-N-acetyl-alpha-D-glucosamine <=> UDP-2-acetamido-4-dehydro-2,6-dideoxyglucose + H2O (R10266, EC 4.2.1.135). Catalysed by UDP-N-acetylglucosamine 4,6-dehydratase: QQM35_04355.
- D-Fructose 6-phosphate <=> D-Mannose 6-phosphate. D-Mannose 6-phosphate <=> D-Fructose 6-phosphate (R00772, EC 5.3.1.8). Catalysed by mannose-6-phosphate isomerase: manA (QQM35_00420), manA (QQM35_02160).
- D-Glucose 1-phosphate => UDP-glucose. UTP + D-Glucose 1-phosphate <=> Diphosphate + UDP-glucose (R00289, EC 2.7.7.9). Catalysed by UTP--glucose-1-phosphate uridylyltransferase: galU (QQM35_05140).
- UDP-N-acetyl-alpha-D-glucosamine <=> UDP-N-acetyl-D-mannosamine (R00420, EC 5.1.3.14). Catalysed by UDP-N-acetylglucosamine 2-epimerase (non-hydrolysing): wecB (QQM35_00235).

Name of this pathway: Biosynthesis of nucleotide sugars - Staphylococcus hsinchuensis
KEGG pathway shsi01250
Class: Pathway map

## Modules complete in this genome
- UDP-Glc biosynthesis, Glc => UDP-Glc (M00549)
- UDP-GlcNAc biosynthesis, prokaryotes, Fru-6P => UDP-GlcNAc (M00909)
- UDP-MurNAc biosynthesis, Fru-6P => UDP-MurNAc (M00995)
